Cardiolipin Biosynthesis CL(16:1(9Z)/18:4(6Z,9Z,12Z,15Z)/20:3(11Z,14Z,17Z)/20:2(11Z,14Z)) (SMP0210514, PW212207)

Organism: Homo sapiens
Category: Metabolic

Reactions among these elements
1. Dihydroxyacetone phosphate + NADH => Glycerol 3-phosphate + NAD; catalysed by Glycerol-3-phosphate dehydrogenase [NAD(+)], cytoplasmic (GPD1)
2. LysoPA(16:1(9Z)/0:0) + Stearidonoyl-CoA => Coenzyme A + PA(16:1(9Z)/18:4(6Z,9Z,12Z,15Z)); catalysed by 1-Acyl-sn-glycerol-3-phosphate acyltransferase epsilon

Proteins
Glycerol-3-phosphate dehydrogenase [NAD(+)], cytoplasmic (GPD1, P21695); 1-Acyl-sn-glycerol-3-phosphate acyltransferase epsilon (AGPAT5, Q9NUQ2); Phosphatidate cytidylyltransferase 2 (CDS2, O95674); CDP-diacylglycerol--glycerol-3-phosphate 3-phosphatidyltransferase, mitochondrial (PGS1, Q32NB8); Phosphatidylglycerophosphatase and protein-tyrosine phosphatase 1 (PTPMT1, Q8WUK0); Cardiolipin synthase (CRLS1, Q9UJA2); Glycerol-3-phosphate acyltransferase

Genes in the diagram
GPAM

Metabolites
Coenzyme A; Cytidine monophosphate; Cytidine triphosphate; Dihydroxyacetone phosphate; Glycerol 3-phosphate; Hydrogen Ion; LysoPA(16:1(9Z)/0:0); NAD; NADH; PA(16:1(9Z)/18:4(6Z,9Z,12Z,15Z)); PG(16:0/16:0); Phosphate; Pyrophosphate; Stearidonoyl-CoA; Water

Summary
Cardiolipin (CL) is an important component of the inner mitochondrial membrane where it constitutes about 20% of the total lipid composition. It is essential for the optimal function of numerous enzymes that are involved in mitochondrial energy metabolism (Wikipedia). Cardiolipin biosynthesis occurs mainly in the mitochondria, but there also exists an alternative synthesis route for CDP-diacylglycerol that takes place in the endoplasmic reticulum. This second route may supplement this pathway. All membrane-localized enzymes are coloured dark green in the image. First, dihydroxyacetone phosphate (or glycerone phosphate) from glycolysis is used by the cytosolic enzyme glycerol-3-phosphate dehydrogenase [NAD(+)] to synthesize sn-glycerol 3-phosphate. Second, the mitochondrial outer membrane enzyme glycerol-3-phosphate acyltransferase esterifies an acyl-group to the sn-1 position of sn-glycerol 3-phosphate to form 1-acyl-sn-glycerol 3-phosphate (lysophosphatidic acid or LPA). Third, the enzyme 1-acyl-sn-glycerol-3-phosphate acyltransferase converts LPA into phosphatidic acid (PA or 1,2-diacyl-sn-glycerol 3-phosphate) by esterifying an acyl-group to the sn-2 position of the glycerol backbone. PA is then transferred to the inner mitochondrial membrane to continue cardiolipin synthesis. Fourth, magnesium-dependent phosphatidate cytidylyltransferase catalyzes the conversion of PA into CDP-diacylglycerol. Fifth, CDP-diacylglycerol--glycerol-3-phosphate 3-phosphatidyltransferase synthesizes phosphatidylglycerophosphate (PGP). Sixth, phosphatidylglycerophosphatase and protein-tyrosine phosphatase dephosphorylates PGP to form phosphatidylglycerol (PG). Last, cardiolipin synthase catalyzes the synthesis of cardiolipin by transferring a phosphatidyl group from a second CDP-diacylglycerol to PG. It requires a divalent metal cation cofactor.

References
PMID 16678169, PMID 21173190, PMID 22409430, PMID 18238778, PMID 24549054, PMID 7772607, PMID 14702039, PMID 17974005